D-Glutamine and D-glutamate metabolism in Alistipes putredinis DSM 17216
Subsystem of 445970.5 (emmamglass/ProbioticsAndWomensHealth), a genome-scale metabolic model of Alistipes putredinis DSM 17216. It holds 4 reactions and 4 genes.
The model file names no subsystems; reactions are grouped by the subsystem or pathway that their identifiers have in BiGG, VMH, KEGG or MetaCyc, so a group may be only a fragment of its pathway.
Gene identifiers with a prefix, such as ash:AL1_17130, appear to be sequence matches in KEGG and can belong to other species.

reaction | equation | compartment | EC | gene rule | PMID
rxn02286_c: UDP-N-acetylmuramate:L-alanine ligase (ADP-forming) | ATP + L-Alanine + UDP-MurNAc => UDP-N-acetylmuramoyl-L-alanine + ADP + Phosphate + H+ | cytosol | 6.3.2.8 | ash:AL1_17130 | -
rxn02008_c: UDP-N-acetylmuramoyl-L-alanine:D-glutamate ligase(ADP-forming) | UDP-N-acetylmuramoyl-L-alanine + ATP + D-Glutamate => UDP-N-acetylmuramoyl-L-alanyl-D-glutamate + ADP + Phosphate + H+ | cytosol | 6.3.2.9 | afd:Alfi_1442 | -
rxn00193_c: Glutamate Racemase | L-Glutamate <=> D-Glutamate | cytosol | 5.1.1.3 | afd:Alfi_2880 | -
rxn01153_c: D-Glutamine amidohydrolase | D-Glutamine + H2O => NH3 + D-Glutamate | cytosol | 3.5.1.2, 3.5.1.35, 3.5.1.38 | aok:A3BBH6_24940 | -